Butanoate metabolism in an organism or community that the file does not name
Subsystem of C__beijerinckii__iCM926 (wbryant/incognito), a genome-scale metabolic model of an organism or community that the file does not name. It holds 15 reactions and 24 genes.

- 4hbcoa => 3butcoa + h2o in the cytoplasm. 3BUTCOAI, encoded by Cbei_2100.
- 3butcoa => b2coa in the cytoplasm. 3BUTISOM, encoded by Cbei_2100.
- 3hbcoa-R <=> b2coa + h2o in the cytoplasm. 3HBCD, encoded by Cbei_2034 or Cbei_4544.
- b2coa + fdxox + 2 nadh => btcoa + fdxrd + 2 nad in the cytoplasm. Acyl-CoA dehydrogenase (butanoyl-CoA) (EC 1.3.1.44, 1.3.1.9, 1.3.99.2), encoded by Cbei_2883 or Cbei_4542.
- btcoa + pi <=> butylphos + coa in the cytoplasm. BCOPBT, encoded by Cbei_0203.
- adp + butylphos => atp + but in the cytoplasm. BUTK, encoded by Cbei_4006 or Cbei_4609 or Cbei_0204.
- aacoa + but => acac + btcoa in the cytoplasm. COAT2, encoded by Cbei_2654 or Cbei_2653 or Cbei_3834 or Cbei_3833 or Cbei_4614 or Cbei_4612.
- btcoa + h + nadh => btal + coa + nad in the cytoplasm. BUTALD, encoded by Cbei_0305.
- btal + h + nadh => butoh + nad in the cytoplasm. BUTOHDx, encoded by Cbei_2421.
- btal + h + nadph => butoh + nadp in the cytoplasm. BUTOHDy, encoded by Cbei_2421.
- 4abut + akg => glu-L + sucsal in the cytoplasm. 4-aminobutyrate transaminase (EC 2.6.1.19), encoded by Cbei_4347.
- h + nadh + sucsal <=> 4ohbut + nad in the cytoplasm. ALCDFE, encoded by Cbei_4933.
- alac-S + thmpp <=> hethmpp + pyr in the cytoplasm. ALPL, encoded by Cbei_2730 or Cbei_2868 or Cbei_2647 or Cbei_0212.
- aacoa + ac => acac + accoa in the cytoplasm. COAT1, encoded by Cbei_4614 or Cbei_4612.
- diacet + h + nadh <=> actn-R + nad in the cytoplasm. SDR, encoded by Cbei_3904.

Genes: Cbei_2100, Cbei_2034, Cbei_4544, Cbei_4347, Cbei_2883, Cbei_4542, Cbei_4933, Cbei_2730, Cbei_2868, Cbei_2647, Cbei_0212, Cbei_0203, Cbei_0305, Cbei_4006, Cbei_4609, Cbei_0204, Cbei_2421, Cbei_4614, Cbei_4612, Cbei_2654, Cbei_2653, Cbei_3834, Cbei_3833, Cbei_3904